Lactobacillus reuteri strain 601g (Tjmoutinho/Lactobacillus): Glycine, serine and threonine metabolism
Organism: Limosilactobacillus reuteri
14 reactions and 17 genes.
The model file names no subsystems; reactions are grouped by the subsystem or pathway that their identifiers have in BiGG, VMH, KEGG or MetaCyc, so a group may be only a fragment of its pathway.

- ATP + L-Aspartate ⇌ ADP + 4-Phospho-L-aspartate in the cytosol. ATP:L-aspartate 4-phosphotransferase (EC 2.7.2.4), encoded by 1598_._320_._peg_._239.
- NADPH + H+ + 4-Phospho-L-aspartate → NADP + Phosphate + L-Aspartate4-semialdehyde in the cytosol. L-Aspartate-4-semialdehyde:NADP+ oxidoreductase (phosphorylating) (EC 1.2.1.11), encoded by 1598_._320_._peg_._246 or 1598_._320_._peg_._246.
- NAD + L-Homoserine ⇌ NADH + H+ + L-Aspartate4-semialdehyde in the cytosol. L-Homoserine:NAD+ oxidoreductase (EC 1.1.1.3), encoded by 1598_._320_._peg_._530 or 1598_._320_._peg_._530.
- NADP + L-Homoserine ⇌ NADPH + H+ + L-Aspartate4-semialdehyde in the cytosol. L-Homoserine:NADP+ oxidoreductase (EC 1.1.1.3), encoded by 1598_._320_._peg_._530 or 1598_._320_._peg_._530.
- ATP + Glycerate ⇌ ADP + H+ + 3-Phosphoglycerate in the cytosol. ATP:(R)-glycerate 3-phosphotransferase (EC 2.7.1.31), encoded by 1598_._320_._peg_._247.
- ATP + L-Homoserine ⇌ ADP + H+ + O-Phospho-L-homoserine in the cytosol. ATP:L-homoserine O-phosphotransferase (EC 2.7.1.39), encoded by 1598_._320_._peg_._529.
- H2O + O-Phospho-L-homoserine → Phosphate + L-Threonine in the cytosol. O-phospho-L-homoserine phosphate-lyase (adding water;L-threonine-forming) (EC 4.2.3.1, 4.2.99.2), encoded by 1598_._320_._peg_._531.
- NADP + Choline ⇌ NADPH + H+ + Betaine aldehyde in the cytosol. rxn12191 (EC 1.1.1.-, 1.1.1.1), encoded by 1598_._320_._peg_._374 or 1598_._320_._peg_._422 or 1598_._320_._peg_._693 or 1598_._320_._peg_._749.
- NAD + Choline ⇌ NADH + H+ + Betaine aldehyde in the cytosol. choline dehydrogenase (EC 1.1.1.1), encoded by 1598_._320_._peg_._374 or 1598_._320_._peg_._422 or 1598_._320_._peg_._693 or 1598_._320_._peg_._749.
- H2O + Cystathionine → NH3 + L-Cysteine + 2-Oxobutyrate in the cytosol. L-cystathionine cysteine-lyase (deaminating; 2-oxobutanoate-forming) (EC 4.4.1.1), encoded by 1598_._320_._peg_._662.
- L-Serine + H+ + H2S ⇌ H2O + L-Cysteine in the cytosol. L-serine hydro-lyase (adding hydrogen sulfide, L-cysteine-forming) (EC 4.2.1.22), encoded by 1598_._320_._peg_._1379.
- L-Serine → NH3 + Pyruvate in the cytosol. L-serine ammonia-lyase (EC 4.2.1.13, 4.3.1.17, 4.3.1.19), encoded by 1598_._320_._peg_._1435 and 1598_._320_._peg_._1436.
- H2O + Glycine + 5-10-Methylenetetrahydrofolate ⇌ L-Serine + Tetrahydrofolate in the cytosol. 5,10-Methylenetetrahydrofolate:glycine hydroxymethyltransferase (EC 2.1.2.1), encoded by 1598_._320_._peg_._868.
- Tetrahydrofolate + S-Aminomethyldihydrolipoylprotein → NH3 + 5-10-Methylenetetrahydrofolate + Dihydrolipolprotein in the cytosol. S-aminomethyldihydrolipoylprotein:(6S)-tetrahydrofolate aminomethyltransferase (ammonia-forming) (EC 2.1.2.10), encoded by 1598_._320_._peg_._1636 or 1598_._320_._peg_._519.